A KEGG organism pathway
Organism: Arthrobacter sp. YN (Prokaryotes > Bacteria > Actinomycetota > Arthrobacter)
The steps and any description are KEGG's general ones. This genome's genes are matched to them by orthology.
Only part of this genome's gene assignments is listed here.

[Reaction sequence 1]
Step 1: Pyruvate + Thiamin diphosphate => 2-(alpha-Hydroxyethyl)thiamine diphosphate. Pyruvate + Thiamin diphosphate <=> 2-(alpha-Hydroxyethyl)thiamine diphosphate + CO2 (R00014, EC 1.2.4.1). Catalysed by pyruvate dehydrogenase E1 component: aceE (CGK93_14310), aceE (CGK93_19010).
Step 2: 2-(alpha-Hydroxyethyl)thiamine diphosphate + Enzyme N6-(lipoyl)lysine <=> [Dihydrolipoyllysine-residue acetyltransferase] S-acetyldihydrolipoyllysine + Thiamin diphosphate (R03270, EC 1.2.4.1). Catalysed by pyruvate dehydrogenase E1 component: aceE.
Step 3: [Dihydrolipoyllysine-residue acetyltransferase] S-acetyldihydrolipoyllysine <=> Acetyl-CoA + Enzyme N6-(dihydrolipoyl)lysine. Acetyl-CoA + Enzyme N6-(dihydrolipoyl)lysine <=> CoA + [Dihydrolipoyllysine-residue acetyltransferase] S-acetyldihydrolipoyllysine (R02569, EC 2.3.1.12). Catalysed by pyruvate dehydrogenase E2 component (dihydrolipoyllysine-residue acetyltransferase): sucB (CGK93_09030).
* Alternative to steps 1-3: Pyruvate => Acetyl-CoA. Pyruvate + CoA + NAD+ <=> Acetyl-CoA + CO2 + NADH + H+ (R00209, EC 1.2.1.104). Catalysed by pyruvate dehydrogenase E1 component: aceE; dihydrolipoyl dehydrogenase: lpdA (CGK93_09035); pyruvate dehydrogenase E2 component (dihydrolipoyllysine-residue acetyltransferase): sucB.
Step 4: Enzyme N6-(dihydrolipoyl)lysine <=> Enzyme N6-(lipoyl)lysine. Enzyme N6-(dihydrolipoyl)lysine + NAD+ <=> Enzyme N6-(lipoyl)lysine + NADH + H+ (R07618, EC 1.8.1.4). Catalysed by dihydrolipoyl dehydrogenase: lpdA.

[Reaction sequence 2]
Step 1: Phosphoenolpyruvate + CO2 => Oxaloacetate. Orthophosphate + Oxaloacetate <=> H2O + Phosphoenolpyruvate + CO2 (R00345, EC 4.1.1.31). Catalysed by phosphoenolpyruvate carboxylase: CGK93_03980.
Step 2: Oxaloacetate <=> (S)-Malate. (S)-Malate + NAD+ <=> Oxaloacetate + NADH + H+ (R00342, EC 1.1.1.37). Catalysed by malate dehydrogenase: CGK93_03060.

[Further reactions]
* Phosphoenolpyruvate => Pyruvate. ATP + Pyruvate <=> ADP + Phosphoenolpyruvate (R00200, EC 2.7.1.40). Catalysed by pyruvate kinase: pyk (CGK93_09675).
* Acetyl phosphate => Acetate. Acetyl phosphate + H2O <=> Acetate + Orthophosphate (R00317, EC 3.6.1.7). Catalysed by acylphosphatase: CGK93_05820.
* Acetate <=> Acetyl adenylate. ATP + Acetate <=> Diphosphate + Acetyl adenylate (R00316, EC 6.2.1.1). Catalysed by acetyl-CoA synthetase: CGK93_02595, acs (CGK93_18850).
* Acetyl adenylate <=> Acetyl-CoA. Acetyl adenylate + CoA <=> AMP + Acetyl-CoA (R00236, EC 6.2.1.1). Catalysed by acetyl-CoA synthetase: CGK93_02595, acs.
* Acetyl-CoA => Acetoacetyl-CoA. 2 Acetyl-CoA <=> CoA + Acetoacetyl-CoA (R00238, EC 2.3.1.9). Catalysed by acetyl-CoA C-acetyltransferase: CGK93_02385, CGK93_12465, CGK93_16875.
* Acetyl-CoA => (S)-Malate. (S)-Malate + CoA <=> Acetyl-CoA + H2O + Glyoxylate (R00472, EC 2.3.3.9). Catalysed by malate synthase: CGK93_19105.
* (S)-Malate <=> Pyruvate. (S)-Malate + NAD+ <=> Pyruvate + CO2 + NADH + H+ (R00214, EC 1.1.1.38). Catalysed by malate dehydrogenase (oxaloacetate-decarboxylating): CGK93_19100, CGK93_21320.
* Pyruvate => Oxaloacetate. ATP + Pyruvate + HCO3- <=> ADP + Orthophosphate + Oxaloacetate (R00344, EC 6.4.1.1). Catalysed by pyruvate carboxylase: CGK93_08710.
* Pyruvate => Acetate. Pyruvate + Ubiquinone + H2O <=> Acetate + Ubiquinol + CO2 (R03145, EC 1.2.5.1). Catalysed by pyruvate dehydrogenase (quinone): CGK93_11755.
* Acetyl-CoA => Malonyl-CoA. ATP + Acetyl-CoA + HCO3- <=> ADP + Orthophosphate + Malonyl-CoA (R00742, EC 6.4.1.2). Catalysed by acetyl-CoA/propionyl-CoA/long-chain acyl-CoA carboxylase, biotin carboxylase, biotin carboxyl carrier protein: CGK93_00340, CGK93_07320.
* Acetyl-CoA => alpha-Isopropylmalate. alpha-Isopropylmalate + CoA <=> Acetyl-CoA + 3-Methyl-2-oxobutanoic acid + H2O (R01213, EC 2.3.3.13). Catalysed by 2-isopropylmalate synthase: leuA (CGK93_12980).
* Phosphoenolpyruvate => Pyruvate. Nucleoside triphosphate + Pyruvate <=> NDP + Phosphoenolpyruvate (R02320, EC 2.7.1.40). Catalysed by pyruvate kinase: pyk.
* Oxaloacetate <=> Phosphoenolpyruvate. GTP + Oxaloacetate <=> GDP + Phosphoenolpyruvate + CO2 (R00431, EC 4.1.1.32). Catalysed by phosphoenolpyruvate carboxykinase (GTP): CGK93_04355.
* Oxaloacetate <=> Phosphoenolpyruvate. ITP + Oxaloacetate <=> IDP + Phosphoenolpyruvate + CO2 (R00726, EC 4.1.1.32). Catalysed by phosphoenolpyruvate carboxykinase (GTP): CGK93_04355.
* (S)-Malate <=> Fumarate. (S)-Malate <=> Fumarate + H2O (R01082, EC 4.2.1.2). Catalysed by fumarate hydratase, class II: aspA (CGK93_06845).
* (S)-Malate <=> Oxaloacetate. (S)-Malate + FAD <=> Oxaloacetate + FADH2 (R01257, EC 1.1.5.4). Catalysed by malate dehydrogenase (quinone): CGK93_14745.
* (S)-Lactate => Pyruvate. (S)-Lactate + 2 Ferricytochrome c <=> Pyruvate + 2 Ferrocytochrome c + 2 H+ (R00196, EC 1.1.2.3). Catalysed by L-lactate dehydrogenase (cytochrome): CGK93_01760, CGK93_18660.
* Ethanol <=> Acetaldehyde. Ethanol + NADP+ <=> Acetaldehyde + NADPH + H+ (R00746, EC 1.1.1.2). Catalysed by alcohol dehydrogenase (NADP+): CGK93_15240.
* Ethanol <=> Acetaldehyde. Ethanol + NAD+ <=> Acetaldehyde + NADH + H+ (R00754, EC 1.1.1.1). Catalysed by alcohol dehydrogenase, propanol-preferring: CGK93_17405, CGK93_20310.
* (R)-S-Lactoylglutathione => (R)-Lactate. (R)-S-Lactoylglutathione + H2O <=> Glutathione + (R)-Lactate (R01736, EC 3.1.2.6). Catalysed by hydroxyacylglutathione hydrolase: CGK93_17460.

This pathway is Pyruvate metabolism - Arthrobacter sp. YN.
KEGG pathway arn00620
Class: Metabolism > Carbohydrate metabolism

[Modules complete in this genome]
* CAM (Crassulacean acid metabolism), dark (M00168)
* Pyruvate oxidation, pyruvate => acetyl-CoA (M00307)
